Starch and sucrose metabolism in Lactobacillus iners DSM 13335
Subsystem of 525328.13 (emmamglass/bacterialvaginosis_interactions), a genome-scale metabolic model of Lactobacillus iners DSM 13335. It holds 11 reactions and 13 genes.
The model file names no subsystems; reactions are grouped by the subsystem or pathway that their identifiers have in BiGG, VMH, KEGG or MetaCyc, so a group may be only a fragment of its pathway.
Identifiers like cbe:Cbei_0735 are KEGG genes, often of other species, which seem to stand in for this genome's matching genes.

reaction | equation | compartment | EC | gene rule | PMID
rxn15233_c: Isomaltose 6-alpha-D-glucanohydrolase | Brachiose + H2O ⇌ beta-D-Glucose + ALPHA-D-GLUCOSE | cytosol | 3.2.1.10 | cbe:Cbei_0735 or lga:LGAS_0518 | -
rxn15075_c: Maltose-6'-phosphate 6-phosphoglucohydrolase | maltose-6-phosphate + H2O ⇌ ALPHA-D-GLUCOSE + 6-O-phosphonato-alpha-D-glucopyranose | cytosol | 3.2.1.122 | ljh:LJP_1572c | -
rxn15073_c: Alpha,Alpha-Trehalose-6-Phosphate Phosphoglucohydrolase | Trehalose 6-phosphate + H2O ⇌ ALPHA-D-GLUCOSE + 6-O-phosphonato-alpha-D-glucopyranose | cytosol | 3.2.1.122 | ljh:LJP_1572c | -
rxn32595_c: maltose glucohydrolase | Maltose + H2O ⇌ 2 ALPHA-D-GLUCOSE | cytosol | 3.2.1.20 | lhd:HUO_01730 or lcr:LCRIS_01897 or lamy:B1745_04870 | -
rxn28256_c: R06088 | H2O + Sucrose ⇌ FRUCTOSE + ALPHA-D-GLUCOSE | cytosol | 3.2.1.20, 3.2.1.26, 3.2.1.48 | lhd:HUO_01730 or lcr:LCRIS_01897 or lamy:B1745_04870 | -
rxn15222_c: Maltose:phosphate 1-beta-D-glucosyltransferase | beta-D-Glucose 1-phosphate + ALPHA-D-GLUCOSE → Phosphate + Maltose | cytosol | 2.4.1.8 | lamy:B1745_06770 | -
rxn15449_c: Protein-N(pai)-phosphohistidine:sugar N(pai)-phosphotransferase | Maltose + Protein N-pros-phosphohistidine ⇌ maltose-6-phosphate + Protein histidine | cytosol | 2.7.1.69 | lpw:LpgJCM5343_15830 or lpw:LpgJCM5343_15860 | -
rxn11965_c: rxn11965 | TRHL + Protein N-pros-phosphohistidine ⇌ Trehalose 6-phosphate + Protein histidine | cytosol | 2.7.1.69 | lpw:LpgJCM5343_15830 | -
rxn05746_c: Maltodextrin glucosidase (maltotriose) | H2O + Amylotriose ⇌ D-Glucose + Maltose | cytosol | 2.4.1.8, 3.2.1.20 | - | -
rxn31426_c: 1,4-alpha-D-Glucan:orthophosphate alpha-D-glucosyltransferase | Glucose-1-phosphate + Amylose ⇌ Starch + Phosphate | cytosol | 2.4.1.1 | lam:LA2_02565 or lac:LBA1710 | -
rxn01967_c: beta-D-Glucose 1-phosphate 1,6-phosphomutase | beta-D-Glucose 1-phosphate ⇌ beta-D-Glucose 6-phosphate | cytosol | 5.4.2.6 | rhoz:GXP67_35640 or ljo:LJ_0214 | -